One subsystem of AAA028N15_SEED_model (celawson87/reverseEcology), a genome-scale metabolic model of an organism or community that the file does not name: 5 reactions and 5 genes.
The model file names no subsystems; reactions are grouped by the subsystem or pathway that their identifiers have in BiGG, VMH, KEGG or MetaCyc, so a group may be only a fragment of its pathway.

- TTP + Glucose-1-phosphate ⇌ dTDPglucose + PPi in the cytosol_0. dTTP:alpha-D-glucose-1-phosphate thymidylyltransferase (EC 2.7.7.33), encoded by AAA028N15_CDS_1325.
- dTDPglucose → dTDP-4-oxo-6-deoxy-D-glucose + H2O in the cytosol_0. dTDPglucose 4,6-hydro-lyase (EC 4.2.1.46), encoded by AAA028N15_CDS_1326.
- dTDP-4-oxo-6-deoxy-D-glucose ⇌ dTDP-4-oxo-L-rhamnose in the cytosol_0. dTDP-4-dehydro-6-deoxy-D-glucose 3,5-epimerase (EC 5.1.3.13), encoded by AAA028N15_CDS_1345.
- NADP + dTDP-rhamnose ⇌ dTDP-4-oxo-L-rhamnose + H+ + NADPH in the cytosol_0. dTDP-6-deoxy-L-mannose:NADP+ 4-oxidoreductase (EC 1.1.1.133), encoded by AAA028N15_CDS_1327.
- Inositol 3-phosphate + H2O → L-Inositol + H+ + Phosphate in the cytosol_0. 1D-myo-Inositol 3-phosphate phosphahydrolase (EC 3.1.3.25), encoded by AAA028N15_CDS_1783.

Genes: AAA028N15_CDS_1325, AAA028N15_CDS_1783, AAA028N15_CDS_1326, AAA028N15_CDS_1345, AAA028N15_CDS_1327

Subsystem: Streptomycin biosynthesis